One subsystem of NceranaePA08_1199 (maureencarey/paradigm), a genome-scale metabolic model of an organism or community that the file does not name: 102 reactions and 16 genes.
The model file names no subsystems; reactions are grouped by the subsystem or pathway that their identifiers have in BiGG, VMH, KEGG or MetaCyc, so a group may be only a fragment of its pathway.

1. Molybdate transport via ABC system, EC 3.6.3.29
   ATP [cytosol] + H2O [cytosol] + Molybdate [extracellular space] → ADP [cytosol] + H+ [cytosol] + Molybdate [cytosol] + Phosphate [cytosol]
   Genes: AAJ76_4100013164-t41_1-p1

2. Sulfate transport via ABC system, EC 3.6.3.25
   ATP [cytosol] + H2O [cytosol] + Sulfate [extracellular space] → ADP [cytosol] + H+ [cytosol] + Phosphate [cytosol] + Sulfate [cytosol]
   Genes: AAJ76_4100013164-t41_1-p1

3. Thiosulfate transport via ABC system, EC 3.6.3.25
   ATP [cytosol] + H2O [cytosol] + Thiosulfate [extracellular space] → ADP [cytosol] + H+ [cytosol] + Phosphate [cytosol] + Thiosulfate [cytosol]
   Genes: AAJ76_4100013164-t41_1-p1

4. D galactose transport in via proton symport
   D-Galactose [extracellular space] + H+ [extracellular space] → D-Galactose [cytosol] + H+ [cytosol]
   Genes: AAJ76_50007128-t41_1-p1

5. Iron (III) transport via ABC system, EC 3.6.3.30
   ATP [cytosol] + Iron (Fe3+) [extracellular space] + H2O [cytosol] → ADP [cytosol] + Iron (Fe3+) [cytosol] + H+ [cytosol] + Phosphate [cytosol]
   Genes: AAJ76_1000124730-t41_1-p1

6. D-xylose transport in via proton symport
   H+ [extracellular space] + D-Xylose [extracellular space] → H+ [cytosol] + D-Xylose [cytosol]
   Genes: AAJ76_50007128-t41_1-p1

7. Na+/K+ Exchanging ATPase, EC 3.6.3.9
   ATP [cytosol] + H2O [cytosol] + Potassium [extracellular space] + Sodium [cytosol] → ADP [cytosol] + H+ [cytosol] + Potassium [cytosol] + Sodium [extracellular space] + Phosphate [cytosol]
   Genes: AAJ76_3500034361-t41_1-p1

8. Calcium efflux  via ABC system, EC 3.6.3.8
   ATP [cytosol] + Calcium [cytosol] + H2O [cytosol] → ADP [cytosol] + Calcium [extracellular space] + H+ [cytosol] + Phosphate [cytosol]
   Genes: AAJ76_3500034361-t41_1-p1

9. Ferrichrome transport via ABC system
   ATP [cytosol] + Ferrichrome C24H38FeN9O11 [extracellular space] + H2O [cytosol] → ADP [cytosol] + Ferrichrome C24H38FeN9O11 [cytosol] + H+ [cytosol] + Phosphate [cytosol]
   Genes: AAJ76_2600035285-t41_1-p1

10. Cobalt transport via ABC system
   ATP [cytosol] + Co2+ [extracellular space] + H2O [cytosol] → ADP [cytosol] + Co2+ [cytosol] + H+ [cytosol] + Phosphate [cytosol]
   Genes: AAJ76_4600014327-t41_1-p1

11. Zinc transport via ABC system, EC 3.6.3.5
   ATP [cytosol] + H2O [cytosol] + Zinc [extracellular space] → ADP [cytosol] + H+ [cytosol] + Phosphate [cytosol] + Zinc [cytosol]
   Genes: AAJ76_4600014327-t41_1-p1

12. Iron (II) transport via ABC system
   ATP [cytosol] + Fe2+ [extracellular space] + H2O [cytosol] → ADP [cytosol] + Fe2+ [cytosol] + H+ [cytosol] + Phosphate [cytosol]
   Genes: AAJ76_1700022863-t41_1-p1

13. L-arabinose transport via proton symport
   L-Arabinose [extracellular space] + H+ [extracellular space] → L-Arabinose [cytosol] + H+ [cytosol]
   Genes: AAJ76_50007128-t41_1-p1

14. Manganese transport in via proton symport
   H+ [extracellular space] + Manganese [extracellular space] → H+ [cytosol] + Manganese [cytosol]

15. D-glucose transport via ABC system, EC 3.6.3.17
   ATP [cytosol] + D-Glucose [extracellular space] + H2O [cytosol] → ADP [cytosol] + D-Glucose [cytosol] + H+ [cytosol] + Phosphate [cytosol]

16. D-galactose transport via ABC system, EC 3.6.3.17
   ATP [cytosol] + D-Galactose [extracellular space] + H2O [cytosol] → ADP [cytosol] + D-Galactose [cytosol] + H+ [cytosol] + Phosphate [cytosol]

17. L-cysteine transport via ABC system, EC 3.6.3.21
   ATP [cytosol] + L-Cysteine [extracellular space] + H2O [cytosol] → ADP [cytosol] + L-Cysteine [cytosol] + H+ [cytosol] + Phosphate [cytosol]

18. Heme transport via ABC system, EC 3.6.3.41
   ATP [cytosol] + H2O [cytosol] + Protoheme C34H30FeN4O4 [extracellular space] → ADP [cytosol] + H+ [cytosol] + Protoheme C34H30FeN4O4 [cytosol] + Phosphate [cytosol]

19. Maltohexaose transport via ABC system
   ATP [cytosol] + H2O [cytosol] + Maltohexaose [extracellular space] → ADP [cytosol] + H+ [cytosol] + Maltohexaose [cytosol] + Phosphate [cytosol]

20. Maltose transport via ABC system, EC 3.6.3.19
   ATP [cytosol] + H2O [cytosol] + Maltose [extracellular space] → ADP [cytosol] + H+ [cytosol] + Maltose [cytosol] + Phosphate [cytosol]

21. Potassium ABC transporter, EC 3.6.3.10, 3.6.3.12
   ATP [cytosol] + H2O [cytosol] + Potassium [extracellular space] → ADP [cytosol] + H+ [cytosol] + Potassium [cytosol] + Phosphate [cytosol]

22. ATP synthase three protons for one ATP
   ADP [cytosol] + 3 H+ [extracellular space] + Phosphate [cytosol] → ATP [cytosol] + H2O [cytosol] + 2 H+ [cytosol]

23. Magnesium transport via ABC system, EC 3.6.3.2
   ATP [cytosol] + H2O [cytosol] + Magnesium [extracellular space] → ADP [cytosol] + H+ [cytosol] + Magnesium [cytosol] + Phosphate [cytosol]

24. Nickel transport via ABC system, EC 3.6.3.24
   ATP [cytosol] + H2O [cytosol] + Nickel [extracellular space] → ADP [cytosol] + H+ [cytosol] + Nickel [cytosol] + Phosphate [cytosol]

25. Pyrophosphate energized proton pump, EC 3.6.1.1
   H2O [cytosol] + Diphosphate [cytosol] → H+ [extracellular space] + 2 Phosphate [cytosol]

26. Maltotriose transport via ABC system, EC 3.6.3
   ATP [cytosol] + H2O [cytosol] + Maltotriose [extracellular space] → ADP [cytosol] + H+ [cytosol] + Maltotriose [cytosol] + Phosphate [cytosol]

27. Fatty-acid-CoA ligase (decanoate transport via vectoral Co-A coupling)
   ATP [cytosol] + CoA [cytosol] + Decanoate (n-C10:0) [extracellular space] + H+ [extracellular space] → AMP [cytosol] + Decanoyl-CoA (n-C10:0CoA) [cytosol] + H+ [cytosol] + Diphosphate [cytosol]
   Genes: AAJ76_700015829-t41_1-p1

28. Fatty-acid-CoA ligase (hexadecenoate transport via vectoral Co-A coupling)
   ATP [cytosol] + CoA [cytosol] + H+ [extracellular space] + Hexadecenoate (n-C16:1) [extracellular space] → AMP [cytosol] + H+ [cytosol] + Hexadecenoyl-CoA (n-C16:1CoA) [cytosol] + Diphosphate [cytosol]
   Genes: AAJ76_700015829-t41_1-p1

29. Fatty-acid-CoA ligase (octadecanoate transport via vectoral Co-A coupling)
   ATP [cytosol] + CoA [cytosol] + H+ [extracellular space] + Octadecanoate (n-C18:0) [extracellular space] → AMP [cytosol] + H+ [cytosol] + Diphosphate [cytosol] + Stearoyl-CoA (n-C18:0CoA) [cytosol]
   Genes: AAJ76_700015829-t41_1-p1

30. Coprogen transport via ABC system (periplasm)
   ATP [cytosol] + Coprogen [extracellular space] + H2O [cytosol] → ADP [cytosol] + Coprogen [cytosol] + H+ [cytosol] + Phosphate [cytosol]
   Genes: AAJ76_210008340-t41_1-p1

31. Mercury (Hg+2) ABC transporter (periplasm)
   ATP [cytosol] + H2O [cytosol] + Mercury charged 2 [cytosol] → ADP [cytosol] + H+ [cytosol] + Mercury charged 2 [extracellular space] + Phosphate [cytosol]
   Genes: AAJ76_2300028155-t41_1-p1

32. Ferric-dicitrate transport via ABC system (periplasm)
   ATP [cytosol] + Fe(III)hydroxamate [extracellular space] + H2O [cytosol] → ADP [cytosol] + Fe(III)hydroxamate [cytosol] + H+ [cytosol] + Phosphate [cytosol]
   Genes: AAJ76_210008340-t41_1-p1

33. Phosphatidate transport via ABC system (n-C14:1, periplasm)
   ATP [cytosol] + H2O [cytosol] + 1,2-ditetradec-7-enoyl-sn-glycerol 3-phosphate [cytosol] → ADP [cytosol] + H+ [cytosol] + 1,2-ditetradec-7-enoyl-sn-glycerol 3-phosphate [extracellular space] + Phosphate [cytosol]
   Genes: AAJ76_4700012172-t41_1-p1 or AAJ76_4700014292-t41_1-p1 or AAJ76_4700020061-t41_1-p1

34. Aerobactin transport via ABC system (periplasm)
   Aerobactin [extracellular space] + ATP [cytosol] + H2O [cytosol] → ADP [cytosol] + Aerobactin [cytosol] + H+ [cytosol] + Phosphate [cytosol]
   Genes: AAJ76_210008340-t41_1-p1

35. Salmochelin S4 Fe III transport via ABC system periplasm
   ATP [cytosol] + H2O [cytosol] + Salmochelin-S4-Fe-III [extracellular space] → ADP [cytosol] + H+ [cytosol] + Phosphate [cytosol] + Salmochelin-S4-Fe-III [cytosol]
   Genes: AAJ76_6800015621-t41_1-p1

36. 1,4-alpha-D-glucan transport via ABC system (periplasm)
   1,4-alpha-D-glucan [extracellular space] + ATP [cytosol] + H2O [cytosol] → 1,4-alpha-D-glucan [cytosol] + ADP [cytosol] + H+ [cytosol] + Phosphate [cytosol]
   Genes: AAJ76_1000124730-t41_1-p1

37. O16 antigen (x4) core oligosaccharide lipid A transport via ABC system (periplasm to extracellular)
   ATP [cytosol] + H2O [cytosol] + (O16 antigen)x4 core oligosaccharide lipid A [extracellular space] → ADP [cytosol] + H+ [cytosol] + (O16 antigen)x4 core oligosaccharide lipid A [cytosol] + Phosphate [cytosol]
   Genes: AAJ76_2600035285-t41_1-p1

38. Phosphatidylglycerol transport via ABC system (n-C12:0, periplasm)
   ATP [cytosol] + H2O [cytosol] + Phosphatidylglycerol (didodecanoyl, n-C12:0) [cytosol] → ADP [cytosol] + H+ [cytosol] + Phosphatidylglycerol (didodecanoyl, n-C12:0) [extracellular space] + Phosphate [cytosol]
   Genes: AAJ76_4700012172-t41_1-p1 or AAJ76_4700014292-t41_1-p1 or AAJ76_4700020061-t41_1-p1

39. Phosphatidylglycerol transport via ABC system (n-C14:0, periplasm)
   ATP [cytosol] + H2O [cytosol] + Phosphatidylglycerol (ditetradecanoyl, n-C14:0) [cytosol] → ADP [cytosol] + H+ [cytosol] + Phosphatidylglycerol (ditetradecanoyl, n-C14:0) [extracellular space] + Phosphate [cytosol]
   Genes: AAJ76_4700012172-t41_1-p1 or AAJ76_4700014292-t41_1-p1 or AAJ76_4700020061-t41_1-p1

40. Phosphatidylglycerol transport via ABC system (n-C18:1, periplasm)
   ATP [cytosol] + H2O [cytosol] + Phosphatidylglycerol (dioctadec-11-enoyl, n-C18:1) [cytosol] → ADP [cytosol] + H+ [cytosol] + Phosphatidylglycerol (dioctadec-11-enoyl, n-C18:1) [extracellular space] + Phosphate [cytosol]
   Genes: AAJ76_4700012172-t41_1-p1 or AAJ76_4700014292-t41_1-p1 or AAJ76_4700020061-t41_1-p1

41. Salmochelin s2 Fe III transport via ABC system periplasm
   ATP [cytosol] + H2O [cytosol] + Salmochelin-S2-Fe-III [extracellular space] → ADP [cytosol] + H+ [cytosol] + Phosphate [cytosol] + Salmochelin-S2-Fe-III [cytosol]
   Genes: AAJ76_6800015621-t41_1-p1

42. Phosphatidylglycerophosphate transport via ABC system (n-C16:1, periplasm)
   ATP [cytosol] + H2O [cytosol] + Phosphatidylglycerophosphate (dihexadec-9-enoyl, n-C16:1) [cytosol] → ADP [cytosol] + H+ [cytosol] + Phosphatidylglycerophosphate (dihexadec-9-enoyl, n-C16:1) [extracellular space] + Phosphate [cytosol]
   Genes: AAJ76_4700012172-t41_1-p1 or AAJ76_4700014292-t41_1-p1 or AAJ76_4700020061-t41_1-p1

43. Phosphatidylglycerophosphate transport via ABC system (n-C18:0, periplasm)
   ATP [cytosol] + H2O [cytosol] + Phosphatidylglycerophosphate (dioctadecanoyl, n-C18:0) [cytosol] → ADP [cytosol] + H+ [cytosol] + Phosphatidylglycerophosphate (dioctadecanoyl, n-C18:0) [extracellular space] + Phosphate [cytosol]
   Genes: AAJ76_4700012172-t41_1-p1 or AAJ76_4700014292-t41_1-p1 or AAJ76_4700020061-t41_1-p1

44. Core oligosaccharide lipid A diphosphate transport via ABC system (periplasm to extracellular)
   ATP [cytosol] + Core oligosaccharide lipid A diphosphate [extracellular space] + H2O [cytosol] → ADP [cytosol] + Core oligosaccharide lipid A diphosphate [cytosol] + H+ [cytosol] + Phosphate [cytosol]
   Genes: AAJ76_2600035285-t41_1-p1

45. Phosphoethanolamine lipid A transport via ABC system (periplasm to extracellular)
   ATP [cytosol] + Phosphoethanolamine KDO(2)-lipid (A) [extracellular space] + H2O [cytosol] → ADP [cytosol] + Phosphoethanolamine KDO(2)-lipid (A) [cytosol] + H+ [cytosol] + Phosphate [cytosol]
   Genes: AAJ76_2600035285-t41_1-p1

46. Phosphatidate transport via ABC system (n-C12:0, periplasm)
   ATP [cytosol] + H2O [cytosol] + 1,2-didodecanoyl-sn-glycerol 3-phosphate [cytosol] → ADP [cytosol] + H+ [cytosol] + 1,2-didodecanoyl-sn-glycerol 3-phosphate [extracellular space] + Phosphate [cytosol]
   Genes: AAJ76_4700012172-t41_1-p1 or AAJ76_4700014292-t41_1-p1 or AAJ76_4700020061-t41_1-p1

47. Phosphatidate transport via ABC system (n-C16:1, periplasm)
   ATP [cytosol] + H2O [cytosol] + 1,2-dihexadec-9-enoyl-sn-glycerol 3-phosphate [cytosol] → ADP [cytosol] + H+ [cytosol] + 1,2-dihexadec-9-enoyl-sn-glycerol 3-phosphate [extracellular space] + Phosphate [cytosol]
   Genes: AAJ76_4700012172-t41_1-p1 or AAJ76_4700014292-t41_1-p1 or AAJ76_4700020061-t41_1-p1

48. Phosphatidate transport via ABC system (n-C18:0, periplasm)
   ATP [cytosol] + H2O [cytosol] + 1,2-dioctadecanoyl-sn-glycerol 3-phosphate [cytosol] → ADP [cytosol] + H+ [cytosol] + 1,2-dioctadecanoyl-sn-glycerol 3-phosphate [extracellular space] + Phosphate [cytosol]
   Genes: AAJ76_4700012172-t41_1-p1 or AAJ76_4700014292-t41_1-p1 or AAJ76_4700020061-t41_1-p1

49. Phosphatidate transport via ABC system (n-C18:1, periplasm)
   ATP [cytosol] + H2O [cytosol] + 1,2-dioctadec-11-enoyl-sn-glycerol 3-phosphate [cytosol] → ADP [cytosol] + H+ [cytosol] + 1,2-dioctadec-11-enoyl-sn-glycerol 3-phosphate [extracellular space] + Phosphate [cytosol]
   Genes: AAJ76_4700012172-t41_1-p1 or AAJ76_4700014292-t41_1-p1 or AAJ76_4700020061-t41_1-p1

50. Fatty-acid-CoA ligase (tetradecanoate transport via vectoral Co-A coupling)
   ATP [cytosol] + CoA [cytosol] + H+ [extracellular space] + Tetradecanoate (n-C14:0) [extracellular space] → AMP [cytosol] + H+ [cytosol] + Diphosphate [cytosol] + Tetradecanoyl-CoA (n-C14:0CoA) [cytosol]
   Genes: AAJ76_700015829-t41_1-p1

51. Fatty-acid-CoA ligase (tetradecenoate transport via vectoral Co-A coupling)
   ATP [cytosol] + CoA [cytosol] + H+ [extracellular space] + Tetradecenoate (n-C14:1) [extracellular space] → AMP [cytosol] + H+ [cytosol] + Diphosphate [cytosol] + Tetradecenoyl-CoA (n-C14:1CoA) [cytosol]
   Genes: AAJ76_700015829-t41_1-p1

52. Fatty-acid-CoA ligase (hexadecanoate transport via vectoral Co-A coupling)
   ATP [cytosol] + CoA [cytosol] + H+ [extracellular space] + Hexadecanoate (n-C16:0) [extracellular space] → AMP [cytosol] + H+ [cytosol] + Palmitoyl-CoA (n-C16:0CoA) [cytosol] + Diphosphate [cytosol]
   Genes: AAJ76_700015829-t41_1-p1

53. Fatty-acid-CoA ligase (octadecenoate transport via vectoral Co-A coupling)
   ATP [cytosol] + CoA [cytosol] + H+ [extracellular space] + Octadecenoate (n-C18:1) [extracellular space] → AMP [cytosol] + H+ [cytosol] + Octadecenoyl-CoA (n-C18:1CoA) [cytosol] + Diphosphate [cytosol]
   Genes: AAJ76_700015829-t41_1-p1

54. Phosphatidylglycerol transport via ABC system (n-C16:1, periplasm)
   ATP [cytosol] + H2O [cytosol] + Phosphatidylglycerol (dihexadec-9-enoyl, n-C16:1) [cytosol] → ADP [cytosol] + H+ [cytosol] + Phosphatidylglycerol (dihexadec-9-enoyl, n-C16:1) [extracellular space] + Phosphate [cytosol]
   Genes: AAJ76_4700012172-t41_1-p1 or AAJ76_4700014292-t41_1-p1 or AAJ76_4700020061-t41_1-p1

55. Fatty-acid-CoA ligase (hexanoate transport via vectoral Co-A coupling)
   ATP [cytosol] + CoA [cytosol] + H+ [extracellular space] + Hexanoate (n-C6:0) [extracellular space] → AMP [cytosol] + H+ [cytosol] + Hexanoyl-CoA (n-C6:0CoA) [cytosol] + Diphosphate [cytosol]
   Genes: AAJ76_700015829-t41_1-p1

56. Phosphatidylglycerophosphate transport via ABC system (n-C16:0, periplasm)
   ATP [cytosol] + H2O [cytosol] + Phosphatidylglycerophosphate (dihexadecanoyl, n-C16:0) [cytosol] → ADP [cytosol] + H+ [cytosol] + Phosphatidylglycerophosphate (dihexadecanoyl, n-C16:0) [extracellular space] + Phosphate [cytosol]
   Genes: AAJ76_4700012172-t41_1-p1 or AAJ76_4700014292-t41_1-p1 or AAJ76_4700020061-t41_1-p1

57. Phosphatidylglycerophosphate transport via ABC system (n-C18:1, periplasm)
   ATP [cytosol] + H2O [cytosol] + Phosphatidylglycerophosphate (dioctadec-11-enoyl, n-C18:1) [cytosol] → ADP [cytosol] + H+ [cytosol] + Phosphatidylglycerophosphate (dioctadec-11-enoyl, n-C18:1) [extracellular space] + Phosphate [cytosol]
   Genes: AAJ76_4700012172-t41_1-p1 or AAJ76_4700014292-t41_1-p1 or AAJ76_4700020061-t41_1-p1

58. Ferrichrome transport via ABC system (periplasm)
   ATP [cytosol] + Ferrichrome [extracellular space] + H2O [cytosol] → ADP [cytosol] + Ferrichrome [cytosol] + H+ [cytosol] + Phosphate [cytosol]
   Genes: AAJ76_210008340-t41_1-p1

59. Phosphatidylglycerol transport via ABC system (n-C14:1, periplasm)
   ATP [cytosol] + H2O [cytosol] + Phosphatidylglycerol (ditetradec-7-enoyl, n-C14:1) [cytosol] → ADP [cytosol] + H+ [cytosol] + Phosphatidylglycerol (ditetradec-7-enoyl, n-C14:1) [extracellular space] + Phosphate [cytosol]
   Genes: AAJ76_4700012172-t41_1-p1 or AAJ76_4700014292-t41_1-p1 or AAJ76_4700020061-t41_1-p1

60. Phosphatidylglycerol transport via ABC system (n-C18:0, periplasm)
   ATP [cytosol] + H2O [cytosol] + Phosphatidylglycerol (dioctadecanoyl, n-C18:0) [cytosol] → ADP [cytosol] + H+ [cytosol] + Phosphatidylglycerol (dioctadecanoyl, n-C18:0) [extracellular space] + Phosphate [cytosol]
   Genes: AAJ76_4700012172-t41_1-p1 or AAJ76_4700014292-t41_1-p1 or AAJ76_4700020061-t41_1-p1

61. Ferric 2,3-dihydroxybenzoylserine transport via ABC system (periplasm)
   ATP [cytosol] + Ferric 2,3-dihydroxybenzoylserine [extracellular space] + H2O [cytosol] → ADP [cytosol] + Ferric 2,3-dihydroxybenzoylserine [cytosol] + H+ [cytosol] + Phosphate [cytosol]
   Genes: AAJ76_6800015621-t41_1-p1

62. Phosphatidylglycerophosphate transport via ABC system (n-C14:0, periplasm)
   ATP [cytosol] + H2O [cytosol] + Phosphatidylglycerophosphate (ditetradecanoyl, n-C14:0) [cytosol] → ADP [cytosol] + H+ [cytosol] + Phosphatidylglycerophosphate (ditetradecanoyl, n-C14:0) [extracellular space] + Phosphate [cytosol]
   Genes: AAJ76_4700012172-t41_1-p1 or AAJ76_4700014292-t41_1-p1 or AAJ76_4700020061-t41_1-p1

63. Ferroxamine transport via ABC system (periplasm)
   ATP [cytosol] + Generic ferrioxamine-Fe-III [extracellular space] + H2O [cytosol] → ADP [cytosol] + Generic ferrioxamine-Fe-III [cytosol] + H+ [cytosol] + Phosphate [cytosol]
   Genes: AAJ76_210008340-t41_1-p1

64. Arabinose modified core oligosaccharide lipid A transport via ABC system (periplasm to extracellular)
   4-Amino-4-deoxy-L-arabinose modified core oligosaccharide lipid A [extracellular space] + ATP [cytosol] + H2O [cytosol] → 4-Amino-4-deoxy-L-arabinose modified core oligosaccharide lipid A [cytosol] + ADP [cytosol] + H+ [cytosol] + Phosphate [cytosol]
   Genes: AAJ76_2600035285-t41_1-p1

65. Fe-enterobactin transport via ABC system (periplasm)
   ATP [cytosol] + Fe-enterobactin [extracellular space] + H2O [cytosol] → ADP [cytosol] + Fe-enterobactin [cytosol] + H+ [cytosol] + Phosphate [cytosol]
   Genes: AAJ76_6800015621-t41_1-p1

66. Enterobacterial common antigen (x4) core oligosaccharide lipid A transport via ABC system (periplasm to extracellular)
   ATP [cytosol] + (enterobacterial common antigen)x4 core oligosaccharide lipid A [extracellular space] + H2O [cytosol] → ADP [cytosol] + (enterobacterial common antigen)x4 core oligosaccharide lipid A [cytosol] + H+ [cytosol] + Phosphate [cytosol]
   Genes: AAJ76_2600035285-t41_1-p1

67. Iron (III) transport via ABC system (GTP) (periplasm)
   Iron (Fe3+) [extracellular space] + GTP [cytosol] + H2O [cytosol] → Iron (Fe3+) [cytosol] + GDP [cytosol] + H+ [cytosol] + Phosphate [cytosol]
   Genes: AAJ76_200082894-t41_1-p1

68. Fatty-acid-CoA ligase (dodecanoate transport via vectoral Co-A coupling)
   ATP [cytosol] + CoA [cytosol] + Dodecanoate (n-C12:0) [extracellular space] + H+ [extracellular space] → AMP [cytosol] + Dodecanoyl-CoA (n-C12:0CoA) [cytosol] + H+ [cytosol] + Diphosphate [cytosol]
   Genes: AAJ76_700015829-t41_1-p1

69. Fatty-acid-CoA ligase (octanoate transport via vectoral Co-A coupling)
   ATP [cytosol] + CoA [cytosol] + H+ [extracellular space] + Octanoate (n-C8:0) [extracellular space] → AMP [cytosol] + H+ [cytosol] + Octanoyl-CoA (n-C8:0CoA) [cytosol] + Diphosphate [cytosol]
   Genes: AAJ76_700015829-t41_1-p1

70. Geobacter metallireucens modelified lipid A transport via ABC system (periplasm)
   ATP [cytosol] + H2O [cytosol] + Heptosyl-glucosyl-heptosyl-heptosyl-kdo2-lipidA [cytosol] → ADP [cytosol] + H+ [cytosol] + Heptosyl-glucosyl-heptosyl-heptosyl-kdo2-lipidA [extracellular space] + Phosphate [cytosol]
   Genes: AAJ76_4700020061-t41_1-p1

71. Geobacter metallireucens modelified lipid A transport via ABC system (periplasm)
   ATP [cytosol] + H2O [cytosol] + Heptosyl-glucosyl-heptosyl-heptosyl-kdo2-lipidA (glucosediamine) [cytosol] → ADP [cytosol] + H+ [cytosol] + Heptosyl-glucosyl-heptosyl-heptosyl-kdo2-lipidA (glucosediamine) [extracellular space] + Phosphate [cytosol]
   Genes: AAJ76_4700020061-t41_1-p1

72. Phosphatidate transport via ABC system (n-C14:0, periplasm)
   ATP [cytosol] + H2O [cytosol] + 1,2-ditetradecanoyl-sn-glycerol 3-phosphate [cytosol] → ADP [cytosol] + H+ [cytosol] + 1,2-ditetradecanoyl-sn-glycerol 3-phosphate [extracellular space] + Phosphate [cytosol]
   Genes: AAJ76_4700012172-t41_1-p1 or AAJ76_4700014292-t41_1-p1 or AAJ76_4700020061-t41_1-p1

73. Phosphatidate transport via ABC system (n-C16:0, periplasm)
   ATP [cytosol] + H2O [cytosol] + 1,2-dihexadecanoyl-sn-glycerol 3-phosphate [cytosol] → ADP [cytosol] + H+ [cytosol] + 1,2-dihexadecanoyl-sn-glycerol 3-phosphate [extracellular space] + Phosphate [cytosol]
   Genes: AAJ76_4700012172-t41_1-p1 or AAJ76_4700014292-t41_1-p1 or AAJ76_4700020061-t41_1-p1

74. Iron transport from ferric-dicitrate via ABC system (periplasm)
   ATP [cytosol] + Fe(III)dicitrate [extracellular space] + H2O [cytosol] → ADP [cytosol] + 2 Citrate [cytosol] + Iron (Fe3+) [cytosol] + H+ [cytosol] + Phosphate [cytosol]
   Genes: AAJ76_210008340-t41_1-p1

75. Phosphatidylglycerol transport via ABC system (n-C16:0, periplasm)
   ATP [cytosol] + H2O [cytosol] + Phosphatidylglycerol (dihexadecanoyl, n-C16:0) [cytosol] → ADP [cytosol] + H+ [cytosol] + Phosphatidylglycerol (dihexadecanoyl, n-C16:0) [extracellular space] + Phosphate [cytosol]
   Genes: AAJ76_4700012172-t41_1-p1 or AAJ76_4700014292-t41_1-p1 or AAJ76_4700020061-t41_1-p1

76. Phosphatidylglycerophosphate transport via ABC system (n-C12:0, periplasm)
   ATP [cytosol] + H2O [cytosol] + Phosphatidylglycerophosphate (didodecanoyl, n-C12:0) [cytosol] → ADP [cytosol] + H+ [cytosol] + Phosphatidylglycerophosphate (didodecanoyl, n-C12:0) [extracellular space] + Phosphate [cytosol]
   Genes: AAJ76_4700012172-t41_1-p1 or AAJ76_4700014292-t41_1-p1 or AAJ76_4700020061-t41_1-p1

77. Phosphatidylglycerophosphate transport via ABC system (n-C14:1, periplasm)
   ATP [cytosol] + H2O [cytosol] + Phosphatidylglycerophosphate (ditetradec-7-enoyl, n-C14:1) [cytosol] → ADP [cytosol] + H+ [cytosol] + Phosphatidylglycerophosphate (ditetradec-7-enoyl, n-C14:1) [extracellular space] + Phosphate [cytosol]
   Genes: AAJ76_4700012172-t41_1-p1 or AAJ76_4700014292-t41_1-p1 or AAJ76_4700020061-t41_1-p1

78. Protein_t
   protein [cytosol] → protein [extracellular]

79. Facilitated diffusion
   Folate [extracellular space] ⇌ Folate [cytosol]

80. L glutamate transport via proton symport  reversible
   L-Glutamate [extracellular space] + H+ [extracellular space] ⇌ L-Glutamate [cytosol] + H+ [cytosol]

81. ethanolaminephosphotransferase
   CDPethanolamine + 0.01 diacylglycerols (total) ⇌ CMP + H+ + 0.01 Phosphatidylethanolamine  (cytosol)

82. lipid5
   Phosphatidylethanolamine ⇌ Phosphatidylethanolamine (didodecanoyl, n-C12:0) + Phosphatidylethanolamine (ditetradecanoyl, n-C14:0) + Phosphatidylethanolamine (ditetradec-7-enoyl, n-C14:1) + Phosphatidylethanolamine (dihexadecanoyl, n-C16:0) + Phosphatidylethanolamine (dihexadec-9enoyl, n-C16:1) + Phosphatidylethanolamine (dioctadecanoyl, n-C18:0) + Phosphatidylethanolamine (dioctadec-11-enoyl, n-C18:1)  (cytosol)

83. Phosphatidylethanolamine transport via ABC system (n-C12:0, periplasm)
   ATP [cytosol] + H2O [cytosol] + Phosphatidylethanolamine (didodecanoyl, n-C12:0) [cytosol] → ADP [cytosol] + H+ [cytosol] + Phosphatidylethanolamine (didodecanoyl, n-C12:0) [extracellular space] + Phosphate [cytosol]
   Genes: AAJ76_4700012172-t41_1-p1 or AAJ76_4700014292-t41_1-p1 or AAJ76_4700020061-t41_1-p1

84. Phosphatidylethanolamine transport via ABC system (n-C14:0, periplasm)
   ATP [cytosol] + H2O [cytosol] + Phosphatidylethanolamine (ditetradecanoyl, n-C14:0) [cytosol] → ADP [cytosol] + H+ [cytosol] + Phosphatidylethanolamine (ditetradecanoyl, n-C14:0) [extracellular space] + Phosphate [cytosol]
   Genes: AAJ76_4700012172-t41_1-p1 or AAJ76_4700014292-t41_1-p1 or AAJ76_4700020061-t41_1-p1

85. Phosphatidylethanolamine transport via ABC system (n-C14:1, periplasm)
   ATP [cytosol] + H2O [cytosol] + Phosphatidylethanolamine (ditetradec-7-enoyl, n-C14:1) [cytosol] → ADP [cytosol] + H+ [cytosol] + Phosphatidylethanolamine (ditetradec-7-enoyl, n-C14:1) [extracellular space] + Phosphate [cytosol]
   Genes: AAJ76_4700012172-t41_1-p1 or AAJ76_4700014292-t41_1-p1 or AAJ76_4700020061-t41_1-p1

86. Phosphatidylethanolamine transport via ABC system (n-C16:0, periplasm)
   ATP [cytosol] + H2O [cytosol] + Phosphatidylethanolamine (dihexadecanoyl, n-C16:0) [cytosol] → ADP [cytosol] + H+ [cytosol] + Phosphatidylethanolamine (dihexadecanoyl, n-C16:0) [extracellular space] + Phosphate [cytosol]
   Genes: AAJ76_4700012172-t41_1-p1 or AAJ76_4700014292-t41_1-p1 or AAJ76_4700020061-t41_1-p1

87. Phosphatidylethanolamine transport via ABC system (n-C16:1, periplasm)
   ATP [cytosol] + H2O [cytosol] + Phosphatidylethanolamine (dihexadec-9enoyl, n-C16:1) [cytosol] → ADP [cytosol] + H+ [cytosol] + Phosphatidylethanolamine (dihexadec-9enoyl, n-C16:1) [extracellular space] + Phosphate [cytosol]
   Genes: AAJ76_4700012172-t41_1-p1 or AAJ76_4700014292-t41_1-p1 or AAJ76_4700020061-t41_1-p1

88. Phosphatidylethanolamine transport via ABC system (n-C18:0, periplasm)
   ATP [cytosol] + H2O [cytosol] + Phosphatidylethanolamine (dioctadecanoyl, n-C18:0) [cytosol] → ADP [cytosol] + H+ [cytosol] + Phosphatidylethanolamine (dioctadecanoyl, n-C18:0) [extracellular space] + Phosphate [cytosol]
   Genes: AAJ76_4700012172-t41_1-p1 or AAJ76_4700014292-t41_1-p1 or AAJ76_4700020061-t41_1-p1

89. Phosphatidylethanolamine transport via ABC system (n-C18:1, periplasm)
   ATP [cytosol] + H2O [cytosol] + Phosphatidylethanolamine (dioctadec-11-enoyl, n-C18:1) [cytosol] → ADP [cytosol] + H+ [cytosol] + Phosphatidylethanolamine (dioctadec-11-enoyl, n-C18:1) [extracellular space] + Phosphate [cytosol]
   Genes: AAJ76_4700012172-t41_1-p1 or AAJ76_4700014292-t41_1-p1 or AAJ76_4700020061-t41_1-p1

90. L leucine reversible transport via proton symport
   H+ [extracellular space] + L-Leucine [extracellular space] ⇌ H+ [cytosol] + L-Leucine [cytosol]

91. Copper export via ATPase, EC 3.6.3.4
   ATP [cytosol] + Copper [cytosol] + H2O [cytosol] → ADP [cytosol] + Copper [extracellular space] + H+ [cytosol] + Phosphate [cytosol]
   Genes: AAJ76_2300028155-t41_1-p1

92. Copper transport via ABC system, EC 3.6.3.4
   ATP [cytosol] + Copper [extracellular space] + H2O [cytosol] → ADP [cytosol] + Copper [cytosol] + H+ [cytosol] + Phosphate [cytosol]
   Genes: AAJ76_2300028155-t41_1-p1

93. CD2abc2, EC 3.6.3.46
   ATP [cytosol] + Cadmium [extracellular space] + H2O [cytosol] → ADP [cytosol] + Cadmium [cytosol] + H+ [cytosol] + Phosphate [cytosol]
   Genes: AAJ76_2300028155-t41_1-p1

94. Cadmium transport out via ABC system, EC 3.6.3.3, 3.6.3.46
   ATP [cytosol] + Cadmium [cytosol] + H2O [cytosol] → ADP [cytosol] + Cadmium [extracellular space] + H+ [cytosol] + Phosphate [cytosol]
   Genes: AAJ76_1250004041-t41_1-p1 or AAJ76_2300028155-t41_1-p1

95. Lipid A transport via ABC system (periplasm to extracellular)
   ATP [cytosol] + H2O [cytosol] + KDO(2)-lipid (A) [extracellular space] → ADP [cytosol] + H+ [cytosol] + KDO(2)-lipid (A) [cytosol] + Phosphate [cytosol]
   Genes: AAJ76_2600035285-t41_1-p1

96. Lipid A transport via ABC system (periplasm)
   ATP [cytosol] + H2O [cytosol] + KDO(2)-lipid (A) [cytosol] → ADP [cytosol] + H+ [cytosol] + KDO(2)-lipid (A) [extracellular space] + Phosphate [cytosol]
   Genes: AAJ76_4700012172-t41_1-p1 or AAJ76_4700014292-t41_1-p1 or AAJ76_4700020061-t41_1-p1

97. Lipid (cold) A transport via ABC system (periplasm)
   ATP [cytosol] + H2O [cytosol] + Cold adapted KDO(2)-lipid (A) [cytosol] → ADP [cytosol] + H+ [cytosol] + Cold adapted KDO(2)-lipid (A) [extracellular space] + Phosphate [cytosol]
   Genes: AAJ76_4700012172-t41_1-p1 or AAJ76_4700014292-t41_1-p1

98. Cold lipid A transport via ABC system (periplasm to extracellular)
   ATP [cytosol] + H2O [cytosol] + Cold adapted KDO(2)-lipid (A) [extracellular space] → ADP [cytosol] + H+ [cytosol] + Cold adapted KDO(2)-lipid (A) [cytosol] + Phosphate [cytosol]
   Genes: AAJ76_2600035285-t41_1-p1

99. Core oligosaccharide lipid A transport via ABC system (periplasm)
   ATP [cytosol] + Core oligosaccharide lipid A [cytosol] + H2O [cytosol] → ADP [cytosol] + Core oligosaccharide lipid A [extracellular space] + H+ [cytosol] + Phosphate [cytosol]
   Genes: AAJ76_4700012172-t41_1-p1 or AAJ76_4700014292-t41_1-p1

100. Core oligosaccharide lipid A transport via ABC system (periplasm to extracellular)
   ATP [cytosol] + Core oligosaccharide lipid A [extracellular space] + H2O [cytosol] → ADP [cytosol] + Core oligosaccharide lipid A [cytosol] + H+ [cytosol] + Phosphate [cytosol]
   Genes: AAJ76_2600035285-t41_1-p1

101. KDO(2)-lipid IV A transport via ABC system (periplasm)
   ATP [cytosol] + H2O [cytosol] + KDO(2)-lipid IV(A) [cytosol] → ADP [cytosol] + H+ [cytosol] + KDO(2)-lipid IV(A) [extracellular space] + Phosphate [cytosol]
   Genes: AAJ76_4700012172-t41_1-p1 or AAJ76_4700014292-t41_1-p1 or AAJ76_4700020061-t41_1-p1

102. KDO(2)-lipid IV A transport via ABC system (periplasm to extracellular)
   ATP [cytosol] + H2O [cytosol] + KDO(2)-lipid IV(A) [extracellular space] → ADP [cytosol] + H+ [cytosol] + KDO(2)-lipid IV(A) [cytosol] + Phosphate [cytosol]
   Genes: AAJ76_2600035285-t41_1-p1

Genes: AAJ76_4100013164-t41_1-p1, AAJ76_50007128-t41_1-p1, AAJ76_2300028155-t41_1-p1, AAJ76_1000124730-t41_1-p1, AAJ76_3500034361-t41_1-p1, AAJ76_2600035285-t41_1-p1, AAJ76_4600014327-t41_1-p1, AAJ76_1700022863-t41_1-p1, AAJ76_1250004041-t41_1-p1, AAJ76_4700012172-t41_1-p1, AAJ76_4700014292-t41_1-p1, AAJ76_700015829-t41_1-p1, AAJ76_4700020061-t41_1-p1, AAJ76_210008340-t41_1-p1, AAJ76_6800015621-t41_1-p1, AAJ76_200082894-t41_1-p1

Subsystem: Transport